Aminoacyl-tRNA biosynthesis in an organism or community that the file does not name
Subsystem of Model Exported from COBRA Toolbox (JunGeng/Microbiota-D3), a genome-scale metabolic model of an organism or community that the file does not name. It holds 4 reactions and 4 genes.
The model file names no subsystems; reactions are grouped by the subsystem or pathway that their identifiers have in BiGG, VMH, KEGG or MetaCyc, so a group may be only a fragment of its pathway.

1. L-Aspartate:tRNAAsp ligase (AMP-forming) (R03647), EC 6.1.1.23
   ATP + L-Aspartate + tRNA(Asn) => PPi + AMP + L-Aspartyl-tRNA(Asn)  (cytosol)
   Genes: SMU_1822

2. Asp-tRNA(Asn):L-glutamine amido-ligase (ADP-forming) (R04212), EC 6.3.5.6
   H2O + ATP + L-Glutamine + L-Aspartyl-tRNA(Asn) => ADP + Phosphate + L-Glutamate + 2 H+ + L-Asparaginyl-tRNA(Asn)  (cytosol)
   Genes: SMU_1819

3. L-Alanine:tRNA(Ala) ligase (AMP-forming) (R03038), EC 6.1.1.7
   ATP + L-Alanine + tRNA(Ala) => PPi + AMP + H+ + L-Alanyl-tRNA  (cytosol)
   Genes: SMU_650

4. L-Methionine:tRNAMet ligase (AMP-forming) (R03659), EC 6.1.1.10
   ATP + L-Methionine + tRNA(Met) => PPi + AMP + H+ + L-Methionyl-tRNA  (cytosol)
   Genes: SMU_1639

Genes: SMU_1822, SMU_1819, SMU_650, SMU_1639